Tepidimicrobiaceae_MAG_04_testmultiplegenomes (TheMEMOLab/SalmonMicrobialGenomeAtlas_SMGA): Propanoate metabolism
Organism: an organism or community that the file does not name
3 reactions and 3 genes.

1. Methylmalonyl-CoA mutase (MMM2r)
   Succinyl-CoA ⇌ (R)-methylmalonyl-CoA(5-)  (cytosol)
   Genes: Tepidimicrobiaceae_MAG_04__testmultiplegenomes.RAST.CDS.631

2. methylmalonyl-CoA epimerase (MME), EC 5.1.99.1
   (R)-methylmalonyl-CoA(5-) ⇌ (S)-methylmalonyl-CoA(5-)  (cytosol)
   Genes: Tepidimicrobiaceae_MAG_04__testmultiplegenomes.RAST.CDS.628

3. Propionyl-CoA carboxylase (PPCOAC), EC 6.4.1.3
   ATP + Bicarbonate + Propanoyl-CoA → ADP + H+ + (S)-methylmalonyl-CoA(5-) + phosphate  (cytosol)
   Genes: Tepidimicrobiaceae_MAG_04__testmultiplegenomes.RAST.CDS.627